One subsystem of NT5068 (franciscozorrilla/melanie_screen_GEMs), a genome-scale metabolic model of an organism or community that the file does not name: 3 reactions and 3 genes.
The model file names no subsystems; reactions are grouped by the subsystem or pathway that their identifiers have in BiGG, VMH, KEGG or MetaCyc, so a group may be only a fragment of its pathway.

reaction | equation | compartment | EC | gene rule | PMID
Murein D,D-carboxypeptidase (murein5p3p) (periplasm) | H2O + Two linked disacharide pentapeptide and tripeptide murein units (uncrosslinked, middle of chain) => D-Alanine + Two linked disacharide tetrapeptide and tripeptide murein units (uncrosslinked, middle of chain) | periplasm | 3.4.16.4 | - | -
Murein polymerizing transglycosylase | 2 Undecaprenyl-diphospho-N-acetylmuramoyl-(N-acetylglucosamine)-L-ala-D-glu-meso-2,6-diaminopimeloyl-D-ala-D-ala [cytosol] => 2 H+ [cytosol] + 2 Undecaprenyl diphosphate [cytosol] + Two linked disacharide pentapeptide murein units (uncrosslinked, middle of chain) [periplasm] | several | - | NZ_CP019962_1_1736 or NZ_CP019962_1_3817 | -
Murein crosslinking transpeptidase 1B:(A2pm->A2pm) (periplasm) | Two linked disacharide pentapeptide murein units (uncrosslinked, middle of chain) => D-Alanyl-D-alanine + Two disacharide linked murein units, pentapeptide corsslinked tripeptide (A2pm->A2pm) (middle of chain) | periplasm | - | NZ_CP019962_1_3428 | -

Genes: NZ_CP019962_1_3428, NZ_CP019962_1_1736, NZ_CP019962_1_3817

Subsystem: Murein Biosynthesis